SRR9220463.asm1 (Gibbons-Lab/2021_microbiome_course_data): Amino Acid Metabolism
Organism: an organism or community that the file does not name
44 reactions and 20 genes.
The model file names no subsystems; reactions are grouped by the subsystem or pathway that their identifiers have in BiGG, VMH, KEGG or MetaCyc, so a group may be only a fragment of its pathway.

1. 2 methylbutanal dehydrogenase acid forming (2MBALDH)
   2 methylbutyraldehyde + H2O + NAD+ ⇌ 2 methyl butanoic acid + 2 H+ + NADH  (cytosol)

2. Acetolactate synthase (ACLS_b), EC 2.2.1.6
   (S)-2-Acetolactate + Thiamine diphosphate ⇌ Hydroxy ethyl Thiamin diphosphate + Pyruvate  (cytosol)
   Genes: k141_94_76

3. O3-Acetyl-L-serine acetate-lyase (adding hydrogen sulfide) (ACSERHS)
   O-Acetyl-L-serine + Reduced thioredoxin + Thiosulfate → Acetate + L-Cysteine + Sulfite + Oxidized thioredoxin + H+  (cytosol)
   Genes: k141_186_85

4. Aspartate transaminase (ASPTA4)
   2-Oxoglutarate + L-Cysteine → L-Glutamate + Mercaptopyruvate  (cytosol)
   Genes: k141_186_185

5. Aminopeptidase (AMPEP5)
   Ala L glu L + H2O ⇌ L-Alanine + L-Glutamate  (cytosol)
   Genes: k141_186_104

6. L-alanine dehydrogenase (ALAD_L), EC 1.4.1.1
   L-Alanine + H2O + NAD+ → H+ + NADH + Ammonium + Pyruvate  (cytosol)
   Genes: k141_18_9
   Rhea 18405, 18406; KEGG R00396; MetaNetX MNXR95687

7. Aminopeptidase (AMPEP12)
   Ala-Gln + H2O ⇌ L-Alanine + L-Glutamine  (cytosol)
   Genes: k141_186_104

8. Aminopeptidase (AMPEP13)
   Ala L asp L + H2O ⇌ L-Alanine + L-Aspartate  (cytosol)
   Genes: k141_186_104

9. Aminopeptidase (AMPEP14)
   H2O + H+ + Met L ala L C8H16N2O3S ⇌ L-Alanine + L-Methionine  (cytosol)
   Genes: k141_186_104

10. Aminopeptidase (AMPEP2)
   Ala-L-Thr-L + H2O ⇌ L-Alanine + L-Threonine  (cytosol)
   Genes: k141_186_104

11. Aminopeptidase (AMPEP4)
   L-alanylglycine + H2O ⇌ L-Alanine + Glycine  (cytosol)
   Genes: k141_186_104

12. Aminopeptidase (AMPEP6)
   Ala-Leu + H2O ⇌ L-Alanine + L-Leucine  (cytosol)
   Genes: k141_186_104

13. Aminopeptidase (AMPEP7)
   Ala-His + H2O ⇌ L-Alanine + L-Histidine  (cytosol)
   Genes: k141_186_104

14. Gly-Leu aminopeptidase (GLYLEUAP)
   Gly-Leu + H2O ⇌ Glycine + L-Leucine + H+  (cytosol)
   Genes: k141_186_104

15. Aminopeptidase (AMPEP1)
   Gly asn L + H2O ⇌ L-Asparagine + Glycine  (cytosol)
   Genes: k141_186_104

16. Aminopeptidase (AMPEP10)
   Gly asp L + H2O ⇌ L-Aspartate + Glycine  (cytosol)
   Genes: k141_186_104

17. Aminopeptidase (AMPEP3)
   Gly-Gln + H2O ⇌ L-Glutamine + Glycine  (cytosol)
   Genes: k141_186_104

18. Carbamoyl-phosphate synthase (glutamine-hydrolysing) (CBPS_1)
   2 ATP + L-Glutamine + H2O + Bicarbonate → 2 ADP + Carbamoyl phosphate + L-Glutamate + 2 H+ + Phosphate  (cytosol)
   Genes: k141_159_198 and k141_159_199

19. Ornithine carbamoyltransferase (OCBT_2)
   Carbamoyl phosphate + Ornithine ⇌ L-Citrulline + H+ + Phosphate  (cytosol)
   Genes: k141_154_20

20. Aminopeptidase (AMPEP8)
   Gly glu L + H2O ⇌ L-Glutamate + Glycine  (cytosol)
   Genes: k141_186_104

21. Aminopeptidase (AMPEP9)
   Gly-Met + H2O ⇌ Glycine + L-Methionine  (cytosol)
   Genes: k141_186_104

22. Gly-Cys aminopeptidase (GLYCYSAP)
   Gly-Cys + H2O ⇌ L-Cysteine + Glycine + H+  (cytosol)
   Genes: k141_186_104

23. Gly-Phe aminopeptidase (GLYPHEAP)
   Gly-Phe + H2O ⇌ Glycine + L-Phenylalanine + H+  (cytosol)
   Genes: k141_186_104

24. Gly-Try aminopeptidase (GLYTYRAP)
   Gly-Tyr + H2O ⇌ Glycine + L-Tyrosine + H+  (cytosol)
   Genes: k141_186_104

25. Threonine phosphotransferase (STPT2)
   O-Phospho-L-serine + L-Threonine → L-Serine + L-Threonine O-3-phosphate  (cytosol)
   Genes: k141_75_158
   MetaNetX MNXR104600

26. Aminopeptidase (AMPEP11)
   Gly pro L C7H12N2O3 + H2O → Glycine + H+ + L-Proline  (cytosol)
   Genes: k141_186_104

27. Proline oxidase (L-proline, NADP) (PRO1y), EC 1.5.1.2
   NADP+ + L-Proline → 1-Pyrroline-5-carboxylate + 2 H+ + NADPH  (cytosol)
   Genes: k141_141_62
   Rhea 14109, 14110; KEGG R01251; MetaNetX MNXR102302

28. Aminopeptidase (AMPEP15)
   H2O + Proline-histidine-glutamine tripeptide → L-Glutamate + L-Histidine + L-Proline  (cytosol)
   Genes: k141_186_104

29. Aminopeptidase (AMPEP16)
   H2O + Lysine-glutamine-glycine tripeptide → L-Glutamate + Glycine + L-Lysine  (cytosol)
   Genes: k141_186_104

30. Aminopeptidase (AMPEP17)
   Glycine-glycine-glutamine tripeptide + H2O → L-Glutamine + 2 Glycine  (cytosol)
   Genes: k141_186_104

31. Aminopeptidase (AMPEP18)
   H2O + Serine-glutamine-glycine tripeptide → L-Glutamate + Glycine + L-Serine  (cytosol)
   Genes: k141_186_104

32. Aspartate-semialdehyde dehydrogenase (ASAD_1)
   4-Phospho-L-aspartate + NADPH + H+ ⇌ L-Aspartate 4-semialdehyde + NADP+ + Phosphate  (cytosol)
   Genes: k141_186_156

33. Cystathionine gamma-lyase (CYSGL)
   O-Acetyl-L-serine + L-Homocysteine → Acetate + L-Cystathionine + H+  (cytosol)
   Genes: k141_130_108

34. 3-dehydroquinate synthase (DHQS_2)
   2-Dehydro-3-deoxy-D-arabino-heptonate 7-phosphate → 3-Dehydroquinate + Phosphate  (cytosol)
   Genes: k141_75_168

35. Homocitrate synthase (HCITS)
   Acetyl-CoA + 2-Oxoglutarate + H2O + 2 H+ → CoA + 2 Hydroxybutane 1 2 4 tricarboxylate C7H7O7  (cytosol)
   Genes: k141_159_241
   MetaNetX MNXR100572

36. L-Histidinol NAD oxidoreductase (LHISO)
   L-Histidinol + NAD+ → H+ + L-Histidinal + NADH  (cytosol)
   Genes: k141_212_10

37. L-Histidinal NAD oxidoreductase (LHIST)
   H2O + L-Histidinal + NAD+ → 2 H+ + L-Histidine + NADH  (cytosol)
   Genes: k141_212_10

38. 5-methyltetrahydropteroyltriglutamate methyltransferase (MHPGLUT2)
   S-Adenosyl-L-homocysteine + H+ + 5 Methyltetrahydropteroyltri L glutamate C25H36N8O12 ⇌ S-Adenosyl-L-methionine + Tetrahydropteroyltri L glutamate C24H34N8O12  (cytosol)
   Genes: k141_94_20

39. Phosphoribosyl-ATP pyrophosphatase (PRATPP_1)
   H2O + 1-(5-Phosphoribosyl)-ATP → Diphosphate + 1-(5-Phosphoribosyl)-AMP + H+  (cytosol)
   Genes: k141_212_4

40. 3-phosphoshikimate 1-carboxyvinyltransferase (PSCVT_1)
   Phosphoenolpyruvate + Shikimate 5-phosphate ⇌ 5-O-(1-Carboxyvinyl)-3-phosphoshikimate + Phosphate  (cytosol)
   Genes: k141_262_110

41. 2 oxobutanoyl coa phosphotransacetylation (PTAILE)
   2-Methylbutanoyl-CoA + Phosphate → 2 methylbutanoyl p + CoA  (cytosol)
   Genes: k141_186_51

42. 2 methylbutanoyl p acyl kinase (ACKILE)
   2 methylbutanoyl p + ADP → 2 methyl butanoic acid + ATP  (cytosol)
   Genes: k141_186_179

43. PUTA3, EC 1.2.1.88, 1.5.1.12
   L-Glutamate 5-semialdehyde + H2O + NAD+ → L-Glutamate + 2 H+ + NADH  (cytosol)
   Genes: k141_141_62
   Rhea 30235, 30236; KEGG R00245; MetaNetX MNXR103352

44. Phosphoserine:homoserine phosphotransferase (STPT1)
   L-Homoserine + O-Phospho-L-serine → O-Phospho-L-homoserine + L-Serine  (cytosol)
   Genes: k141_75_158
   MetaNetX MNXR104599

Genes: k141_186_179, k141_94_76, k141_186_85, k141_18_9, k141_186_104, k141_186_156, k141_186_185, k141_159_198, k141_159_199, k141_130_108, k141_75_168, k141_159_241, k141_212_10, k141_94_20, k141_154_20, k141_212_4, k141_141_62, k141_262_110, k141_186_51, k141_75_158